Amino sugar and nucleotide sugar metabolism in Latilactobacillus sakei subsp. sakei DSM 20017 = JCM 1157
Subsystem of Lactobacillus sakei subsp. sakei DSM 20017 = JCM 1157 strain LT-13 (Tjmoutinho/Lactobacillus), a genome-scale metabolic model of Latilactobacillus sakei subsp. sakei DSM 20017 = JCM 1157. It holds 17 reactions and 18 genes.
The model file names no subsystems; reactions are grouped by the subsystem or pathway that their identifiers have in BiGG, VMH, KEGG or MetaCyc, so a group may be only a fragment of its pathway.

reaction | equation | compartment | EC | gene rule | PMID
ATP:L-arabinose 1-phosphotransferase | ATP + L-Arabinose ⇌ ADP + H+ + beta-L-Arabinose 1-phosphate | cytosol | 2.7.1.46 | 1423833_._5_._peg_._392 | -
CDP-3,6-dideoxy-D-glucose 2-epimerase | CDPparatose ⇌ CDPtyvelose | cytosol | 5.1.3.10 | 1423833_._5_._peg_._909 | -
N-Acetyl-D-glucosamine 1-phosphate 1,6-phosphomutase | N-Acetyl-D-glucosamine 6-phosphate ⇌ N-Acetyl-D-glucosamine1-phosphate | cytosol | 5.4.2.3 | 1423833_._5_._peg_._1620 | -
UTP:N-acetyl-alpha-D-glucosamine-1-phosphate uridylyltransferase | UTP + N-Acetyl-D-glucosamine1-phosphate ⇌ PPi + UDP-N-acetylglucosamine | cytosol | 2.7.7.23 | 1423833_._5_._peg_._786 and 1423833_._5_._peg_._786 | -
UDP-N-acetyl-D-glucosamine 2-epimerase | H2O + UDP-N-acetylglucosamine → UDP + N-Acetyl-D-mannosamine | cytosol | 3.2.1.183, 5.1.3.14 | 1423833_._5_._peg_._909 | -
ATP:N-acyl-D-mannosamine 6-phosphotransferase | ATP + N-Acetyl-D-mannosamine ⇌ ADP + H+ + N-Acetylmannosamine 6-phosphate | cytosol | 2.7.1.60 | 1423833_._5_._peg_._385 | -
N-Acetyl-D-glucosamine 6-phosphate 2-epimerase | N-Acetyl-D-glucosamine 6-phosphate ⇌ N-Acetylmannosamine 6-phosphate | cytosol | 5.1.3.9 | 1423833_._5_._peg_._789 | -
UDP-N-acetyl-D-glucosamine 4-epimerase | UDP-N-acetylglucosamine ⇌ UDP-N-acetyl-D-galactosamine | cytosol | 5.1.3.2, 5.1.3.7 | 1423833_._5_._peg_._1157 or 1423833_._5_._peg_._1652 | -
UDP-N-acetyl-D-glucosamine 2-epimerase | UDP-N-acetylglucosamine ⇌ UDP-N-acetyl-D-mannosamine | cytosol | 5.1.3.14 | 1423833_._5_._peg_._909 | -
Phosphoenolpyruvate:UDP-N-acetyl-D-glucosamine 1-carboxyvinyl-transferase | UDP-N-acetylglucosamine + Phosphoenolpyruvate ⇌ Phosphate + UDP-N-acetylglucosamine enolpyruvate | cytosol | 2.5.1.7 | 1423833_._5_._peg_._1288 or 1423833_._5_._peg_._1289 or 1423833_._5_._peg_._802 | -
UDP-N-acetylmuramate:NADP+ oxidoreductase | NADP + UDP-MurNAc ⇌ NADPH + H+ + UDP-N-acetylglucosamine enolpyruvate | cytosol | 1.1.1.158, 1.3.1.98 | 1423833_._5_._peg_._1100 | -
N-Acetyl-D-glucosamine-6-phosphate amidohydrolase | H2O + N-Acetyl-D-glucosamine 6-phosphate ⇌ Acetate + D-Glucosamine phosphate | cytosol | 3.5.1.25 | 1423833_._5_._peg_._844 | -
D-glucosamine-6-phosphate aminohydrolase (ketol isomerizing) | H2O + D-Glucosamine phosphate → NH3 + D-fructose-6-phosphate | cytosol | 3.5.99.6 | 1423833_._5_._peg_._50 | -
ATP:D-glucosamine 6-phosphotransferase | ATP + GLUM ⇌ ADP + H+ + D-Glucosamine phosphate | cytosol | 2.7.1.1, 2.7.1.8 | 1423833_._5_._peg_._212 | -
D-Glucosamine 1-phosphate 1,6-phosphomutase | D-Glucosamine1-phosphate ⇌ D-Glucosamine phosphate | cytosol | 5.4.2.10 | 1423833_._5_._peg_._1078 or 1423833_._5_._peg_._1887 | -
Acetyl-CoA:D-glucosamine-1-phosphate N-acetyltransferase | Acetyl-CoA + D-Glucosamine1-phosphate → CoA + H+ + N-Acetyl-D-glucosamine1-phosphate | cytosol | 2.3.1.157 | 1423833_._5_._peg_._786 and 1423833_._5_._peg_._786 | -
ATP:D-galacturonate 1-phosphotransferase | ATP + D-Galacturonate ⇌ ADP + H+ + D-Galacturonate 1-phosphate | cytosol | 2.7.1.44 | 1423833_._5_._peg_._1061 | -